One subsystem of A. rectalis ATCC 33656 (complicatedZ/CGP), a genome-scale metabolic model of an organism or community that the file does not name: 12 reactions and 12 genes.
The model file names no subsystems; reactions are grouped by the subsystem or pathway that their identifiers have in BiGG, VMH, KEGG or MetaCyc, so a group may be only a fragment of its pathway.

reaction | equation | compartment | EC | gene rule | PMID
LL-2,6-Diaminoheptanedioate 2-epimerase | LL-2,6-Diaminopimelate ⇌ meso-2,6-Diaminopimelate | cytosol | 5.1.1.7 | AMLOPFJK_01376 | -
UDP-N-acetylmuramoyl-L-alanyl-D-glutamate:(L)-meso-2,6-diaminoheptanedioate gamma-ligase (ADP-forming) | ATP + meso-2,6-Diaminopimelate + UDP-N-acetylmuramoyl-L-alanyl-D-glutamate → ADP + Phosphate + H+ + UDP-N-acetylmuramoyl-L-alanyl-D-gamma-glutamyl-meso-2-6-diaminopimelate | cytosol | 6.3.2.13 | AMLOPFJK_01377 | -
UDP-N-acetylmuramoyl-L-alanyl-D-glutamyl-meso-2,6-diaminoheptanedioate:D-alanyl-D-alanine ligase(ADP-forming) | ATP + Ala-Ala + UDP-N-acetylmuramoyl-L-alanyl-D-gamma-glutamyl-meso-2-6-diaminopimelate → ADP + Phosphate + H+ + UDP-N-acetylmuramoyl-L-alanyl-D-glutamyl-6-carboxy-L-lysyl-D-alanyl- D-alanine | cytosol | 6.3.2.10, 6.3.2.15 | AMLOPFJK_02761 | -
meso-2,6-diaminoheptanedioate carboxy-lyase (L-lysine-forming) | H+ + meso-2,6-Diaminopimelate → CO2 + L-Lysine | cytosol | 4.1.1.20 | AMLOPFJK_02504 or AMLOPFJK_01357 | -
N-Succinyl-L-2,6-diaminoheptanedioate:2-oxoglutarate amino-transferase | 2-Oxoglutarate + N-Succinyl-L-2,6-diaminopimelate ⇌ L-Glutamate + N-Succinyl-L-2-amino-6-oxopimelate | cytosol | 2.6.1.17 | AMLOPFJK_01504 | -
LL-2,6-diaminoheptanedioate:2-oxoglutarate aminotransferase | 2-Oxoglutarate + LL-2,6-Diaminopimelate → H2O + L-Glutamate + H+ + tetrahydrodipicolinate | cytosol | 2.6.1.83 | AMLOPFJK_02388 | -
Acetyl-CoA:L-2,3,4,5-tetrahydrodipicolinate N2-acetyltransferase | H2O + Acetyl-CoA + tetrahydrodipicolinate → CoA + L-2-Acetamido-6-oxopimelate | cytosol | 2.3.1.89 | AMLOPFJK_02582 | -
2,3,4,5-Tetrahydrodipicolinate:NADP+ oxidoreductase | NADP + tetrahydrodipicolinate ⇌ NADPH + H+ + Dihydrodipicolinate | cytosol | 1.3.1.26 | AMLOPFJK_02380 | -
2,3,4,5-tetrahydrodipicolinate:NADP+ 4-oxidoreductase | H2O + NADP + tetrahydrodipicolinate ⇌ NADPH + H+ + (2S,4S)-4-Hydroxy-2,3,4,5-tetrahydrodipicolinate | cytosol | - | AMLOPFJK_02380 | -
L-aspartate-4-semialdehyde hydro-lyase [adding pyruvate and cyclizing; (2S,4S)-4-hydroxy-2,3,4,5-tetrahydrodipicolinate-forming] | Pyruvate + L-Aspartate4-semialdehyde ⇌ H2O + H+ + (2S,4S)-4-Hydroxy-2,3,4,5-tetrahydrodipicolinate | cytosol | 4.3.3.7 | AMLOPFJK_01125 or AMLOPFJK_01378 or AMLOPFJK_02381 | -
2,3,4,5-tetrahydrodipicolinate:NAD+ 4-oxidoreductase | H2O + NAD + tetrahydrodipicolinate ⇌ NADH + H+ + (2S,4S)-4-Hydroxy-2,3,4,5-tetrahydrodipicolinate | cytosol | 1.17.1.8 | AMLOPFJK_02380 | -
rxn03012 | L-2-Amino-6-oxopimelate → H2O + H+ + tetrahydrodipicolinate | cytosol | 3.5.99.- | - | -

Subsystem: Lysine biosynthesis